AGORA2 Salmonella enterica subsp enterica serovar Agona str 46 E 09: Starch and sucrose metabolism
Organism: Salmonella enterica subsp enterica serovar Agona str 46 E 09
24 reactions and 26 genes.

1. Amylomaltase (maltotriose) (AMALT1), EC 2.4.1.25
   Maltose + maltotriose → D-glucose + Maltotetraose  (cytosol)
   Genes: SA46_RS24100
   MetaNetX MNXR94163

2. beta-glucosidase (methyl-alpha-D-glucoside) (MADGBG), EC 3.2.1.21
   H2O + alpha-Methyl-D-glucoside ⇌ D-glucose + methanol  (cytosol)
   Genes: WP_000871527.1
   MetaNetX MNXR94312

3. beta-glucosidase (MBDGBG), EC 3.2.1.21
   H2O + beta-Methylglucoside ⇌ D-glucose + methanol  (cytosol)
   Genes: WP_000871527.1
   MetaNetX MNXR94313

4. Sucrose:sucrose 1F-beta-D-fructosyltransferase (S1FBFRCTSLT)
   2 Sucrose ⇌ 1F-beta-D-Fructosylsucrose + D-glucose  (cytosol)
   Genes: SA46_RS15035 or WP_000191407.1

5. Amylomaltase (maltotetraose) (AMALT2), EC 2.4.1.25
   Maltose + Maltotetraose → D-glucose + maltopentaose  (cytosol)
   Genes: SA46_RS24100
   MetaNetX MNXR94164

6. Amylomaltase (maltopentaose) (AMALT3), EC 2.4.1.25
   Maltose + maltopentaose → D-glucose + Maltohexaose  (cytosol)
   Genes: SA46_RS24100
   MetaNetX MNXR94165

7. Amylomaltase (maltohexaose) (AMALT4), EC 2.4.1.25
   Maltose + Maltohexaose → D-glucose + maltoheptaose  (cytosol)
   Genes: SA46_RS24100
   MetaNetX MNXR94166

8. Maltodextrin phosphorylase (maltoheptaose) (MLTP3), EC 2.4.1.1
   maltoheptaose + phosphate ⇌ D-Glucose 1-phosphate + Maltohexaose  (cytosol)
   Genes: WP_000082241.1 or SA46_RS24095
   MetaNetX MNXR39736

9. 3 phospho D glyceroyl phosphate alpha D glucose 1 phosphate 6 phosphotransferase (G16BPS)
   3-Phospho-D-glyceroyl phosphate + D-Glucose 1-phosphate ⇌ 3-Phospho-D-glycerate + Alpha-D-Glucose 1,6-bisphosphate  (cytosol)
   Genes: SA46_RS19440
   MetaNetX MNXR33785

10. Glucose-1-phosphate cytidylyltransferase (EC 2.7.7.33) (G1PCT)
   CTP + D-Glucose 1-phosphate + H+ ⇌ CDPglucose + Diphosphate  (cytosol)
   Genes: WP_000648785.1 or SA46_RS16325
   MetaNetX MNXR71287

11. Maltodextrin phosphorylase (maltopentaose) (MLTP1), EC 2.4.1.1
   maltopentaose + phosphate ⇌ D-Glucose 1-phosphate + Maltotetraose  (cytosol)
   Genes: SA46_RS24095 or WP_000082241.1
   MetaNetX MNXR83380

12. Maltodextrin phosphorylase (maltohexaose) (MLTP2), EC 2.4.1.1
   Maltohexaose + phosphate ⇌ D-Glucose 1-phosphate + maltopentaose  (cytosol)
   Genes: SA46_RS24095 or WP_000082241.1
   MetaNetX MNXR39735

13. 1,4-beta-D-Glucan glucohydrolase (BGLA), EC 3.2.1.21
   cellobiose + H2O → 2 D-glucose  (cytosol)
   Genes: WP_000871527.1
   MetaNetX MNXR6106

14. beta-glucoside kinase, cellobiose kinase (CELLBK)
   ATP + cellobiose → 6-Phospho-beta-D-glucosyl-(1,4)-D-glucose + ADP + H+  (cytosol)
   Genes: WP_001257320.1 or SA46_RS15895
   MetaNetX MNXR26477

15. glycogen synthase (ADPGlc) (GLCS1), EC 2.4.1.21
   ADP alpha-D-glucoside(2-) → ADP + Glycogen + H+  (cytosol)
   Genes: SA46_RS06805
   MetaNetX MNXR80378

16. glycogen phosphorylase (GLCP)
   Glycogen + phosphate → D-Glucose 1-phosphate  (cytosol)
   Genes: (SA46_RS24095 or WP_000082241.1) or (SA46_RS26440 or WP_000993424.1)
   MetaNetX MNXR93939

17. Alpha-Glucosidase (MALT), EC 3.2.1.20
   H2O + Maltose → 2 D-glucose  (cytosol)
   Genes: WP_000107277.1 or SA46_RS23235
   KEGG R00028; MetaNetX MNXR101350

18. maltose-6-phosphate hydrolase (MALT6PH), EC 3.2.1.122
   H2O + Maltose 6-phosphate → D-Glucose 6-phosphate + D-glucose  (cytosol)
   MetaNetX MNXR93691

19. alpha,alpha-trehalose-phosphate synthase (UDP-forming) (TRE6PS), EC 2.4.1.15
   D-Glucose 6-phosphate + UDPglucose → H+ + alpha,alpha-Trehalose 6-phosphate + UDP  (cytosol)
   Genes: SA46_RS10030
   MetaNetX MNXR69996

20. trehalose-6-phosphate hydrolase (TRE6PH), EC 3.2.1.93
   H2O + alpha,alpha-Trehalose 6-phosphate → D-Glucose 6-phosphate + D-glucose  (cytosol)
   Genes: SA46_RS18570
   MetaNetX MNXR93690

21. trehalose-phosphatase (TRE6PP), EC 3.1.3.12
   H2O + alpha,alpha-Trehalose 6-phosphate → phosphate + Trehalose  (cytosol)
   Genes: SA46_RS10025
   MetaNetX MNXR5121

22. Alpha, Alpha-Trehalase (TREH), EC 3.2.1.28
   H2O + Trehalose → 2 D-glucose  (cytosol)
   Genes: (WP_000612835.1 or WP_000934254.1 or SA46_RS10620) or SA46_RS09250
   KEGG R06103; MetaNetX MNXR95163

23. maltose O-acetyltransferase (MALTATr), EC 2.3.1.79
   Acetyl-CoA + Maltose ⇌ Acetyl-maltose + CoA  (cytosol)
   Genes: SA46_RS22895 or WP_001278793.1
   MetaNetX MNXR3392

24. UDPglucose Pyrophosphohydrolase (UDPGP), EC 3.6.1.45, 3.6.1.8, 3.6.1.9
   H2O + UDPglucose → D-Glucose 1-phosphate + 2 H+ + UMP  (cytosol)
   Genes: SA46_RS12745
   KEGG R00287; MetaNetX MNXR105070

Genes: SA46_RS24100, WP_000871527.1, WP_001257320.1, SA46_RS15895, SA46_RS19440, WP_000648785.1, SA46_RS16325, SA46_RS24095, WP_000082241.1, SA46_RS26440, WP_000993424.1, SA46_RS06805, WP_000107277.1, SA46_RS23235, SA46_RS22895, WP_001278793.1, SA46_RS15035, WP_000191407.1, SA46_RS18570, SA46_RS10025, SA46_RS10030, WP_000612835.1, WP_000934254.1, SA46_RS10620, SA46_RS09250, SA46_RS12745